One subsystem of tarmodelspmobe2 (hongzhonglu/AlphaGEM), a genome-scale metabolic model of an organism or community that the file does not name: 20 reactions and 2 genes.

reaction | equation | compartment | EC | gene rule | PMID
acetyl-CoA C-acyltransferase (palmitoyl-CoA) | 3-oxooctadecanoyl-CoA + CoA => acetyl-CoA + palmitoyl-CoA | compartment p | 2.3.1.16 | O94297 or Q9UQW6 | -
acetyl-CoA C-acyltransferase (tetracosanoyl-CoA) | 3-oxohexacosanoyl-CoA + CoA => acetyl-CoA + tetracosanoyl-CoA | compartment p | 2.3.1.16 | O94297 or Q9UQW6 | -
acetyl-CoA C-acyltransferase (myristoyl-CoA) | 3-oxopalmitoyl-CoA + CoA => acetyl-CoA + myristoyl-CoA | compartment p | 2.3.1.16 | O94297 or Q9UQW6 | -
acetyl-CoA C-acetyltransferase | 2 acetyl-CoA <=> acetoacetyl-CoA + CoA | cytosol | 2.3.1.9 | Q9UQW6 | -
acetyl-CoA C-acetyltransferase | 2 acetyl-CoA <=> acetoacetyl-CoA + CoA | mitochondrion | 2.3.1.9 | Q9UQW6 | -
acetyl-CoA C-acyltransferase (lauroyl-CoA) | 3-oxotetradecanoyl-CoA + CoA => acetyl-CoA + lauroyl-CoA | compartment p | 2.3.1.16 | O94297 or Q9UQW6 | -
acetyl-CoA C-acyltransferase (octanoyl-CoA) | 3-oxodecanoyl-CoA + CoA => acetyl-CoA + octanoyl-CoA | compartment p | 2.3.1.16 | O94297 or Q9UQW6 | -
acetyl-CoA C-acyltransferase (decanoyl-CoA) | 3-oxolauroyl-CoA + CoA => acetyl-CoA + decanoyl-CoA | compartment p | 2.3.1.16 | O94297 or Q9UQW6 | -
acetyl-CoA C-acyltransferase (acetyl-CoA) | CoA + acetoacetyl-CoA => 2 acetyl-CoA | compartment p | 2.3.1.16 | O94297 or Q9UQW6 | 12697341
acetyl-CoA C-acyltransferase (butanoyl-CoA) | CoA + 3-oxohexanoyl-CoA => acetyl-CoA + butanoyl-CoA | compartment p | 2.3.1.16 | O94297 or Q9UQW6 | 12697341
acetyl-CoA C-acyltransferase (hexanoyl-CoA) | CoA + 3-oxooctanoyl-CoA => acetyl-CoA + hexanoyl-CoA | compartment p | 2.3.1.16 | O94297 or Q9UQW6 | 12697341
acetyl-CoA C-acyltransferase (stearoyl-CoA) | CoA + 3-oxoicosanoyl-CoA => acetyl-CoA + stearoyl-CoA | compartment p | 2.3.1.16 | O94297 or Q9UQW6 | 12697341
acetyl-CoA C-acyltransferase (icosanoyl-CoA) | CoA + 3-oxodocosanoyl-CoA => acetyl-CoA + icosanoyl-CoA | compartment p | 2.3.1.16 | O94297 or Q9UQW6 | 12697341
acetyl-CoA C-acyltransferase (docosanoyl-CoA) | CoA + 3-oxotetracosanoyl-CoA => acetyl-CoA + docosanoyl-CoA | compartment p | 2.3.1.16 | O94297 or Q9UQW6 | 12697341
acetyl-CoA C-acyltransferase (cis-tetradec-7-enoyl-CoA) | CoA + 3-oxo-cis-hexadec-9-enoyl-CoA => acetyl-CoA + cis-tetradec-7-enoyl-CoA | compartment p | 2.3.1.16 | O94297 or Q9UQW6 | 12697341
acetyl-CoA C-acyltransferase (cis-dodec-5-enoyl-CoA) | CoA + 3-oxo-cis-tetradec-7-enoyl-CoA => acetyl-CoA + cis-dodec-5-enoyl-CoA | compartment p | 2.3.1.16 | O94297 or Q9UQW6 | 12697341
acetyl-CoA C-acyltransferase (cis-dec-3-enoyl-CoA) | CoA + 3-oxo-cis-dodec-5-enoyl-CoA => acetyl-CoA + cis-dec-3-enoyl-CoA | compartment p | 2.3.1.16 | O94297 or Q9UQW6 | 12697341
acetyl-CoA C-acyltransferase (cis-hexadec-7-enoyl-CoA) | CoA + 3-oxo-cis-octadec-9-enoyl-CoA => acetyl-CoA + cis-hexadec-7-enoyl-CoA | compartment p | 2.3.1.16 | O94297 or Q9UQW6 | 12697341
acetyl-CoA C-acyltransferase (cis-tetradec-5-enoyl-CoA) | CoA + 3-oxo-cis-hexadec-7-enoyl-CoA => acetyl-CoA + cis-tetradec-5-enoyl-CoA | compartment p | 2.3.1.16 | O94297 or Q9UQW6 | 12697341
acetyl-CoA C-acyltransferase (cis-dodec-3-enoyl-CoA) | CoA + 3-oxo-cis-tetradec-5-enoyl-CoA => acetyl-CoA + cis-dodec-3-enoyl-CoA | compartment p | 2.3.1.16 | O94297 or Q9UQW6 | 12697341

Genes: O94297, Q9UQW6

Subsystem: Fatty acid degradation